AGORA 1.03 Peptoniphilus timonensis JC401: Biotin metabolism
Organism: Peptoniphilus timonensis JC401
4 reactions and 3 genes.

reaction | equation | compartment | EC | gene rule | PMID
biotin-[acetyl-CoA-carboxylase] ligase, irreversible | Biotinyl-5-AMP + Diphosphate → ATP + Biotin + H+ | cytosol | - | g.24182.CDS.715 | -
biotin-carboxyl-carrier-protein:carbon-dioxide ligase (ADP-forming) | Holocarboxylase (biotin covalent bound to Lys residue of apoC) + ATP + Bicarbonate → ADP + Carboxybiotin-carboxyl-carrier protein + H+ + phosphate | cytosol | - | g.24182.CDS.715 and g.24182.CDS.715 and unknown genes | -
Biotinidase (Biotin) | Biocytin + H2O → Biotin + L-lysinium(1+) | cytosol | 3.5.1.12 | g.24182.CDS.1303 | -
Biotin synthase | S-Adenosyl-L-methionine + Dethiobiotin + Sulfur → Biotin + 5-Deoxyadenosine + H+ + L-methionine | cytosol | 2.8.1.6 | g.24182.CDS.996 | -

Genes: g.24182.CDS.715, g.24182.CDS.1303, g.24182.CDS.996